Biosynthesis of secondary metabolites - Bifidobacterium pseudolongum (part 1 of 2)
KEGG pathway bpsp01110
Organism: Bifidobacterium pseudolongum (Prokaryotes > Bacteria > Actinomycetota > Bifidobacterium)
The steps and any description are KEGG's general ones. This genome's genes are matched to them by orthology.
Class: Pathway map

[Valine/isoleucine biosynthesis, pyruvate => valine / 2-oxobutanoate => isoleucine (module M00019, complete in this genome)]
1. Pyruvate <=> (S)-2-Acetolactate. (S)-2-Acetolactate + CO2 <=> 2 Pyruvate (R00226, EC 2.2.1.6). Catalysed by acetolactate synthase I/II/III large subunit: AH67_01435; acetolactate synthase I/III small subunit: AH67_01430.
2. (S)-2-Acetolactate <=> 3-Hydroxy-3-methyl-2-oxobutanoic acid (R05071, EC 1.1.1.86). Catalysed by ketol-acid reductoisomerase: AH67_00675.
3. 3-Hydroxy-3-methyl-2-oxobutanoic acid <=> (R)-2,3-Dihydroxy-3-methylbutanoate. (R)-2,3-Dihydroxy-3-methylbutanoate + NADP+ <=> 3-Hydroxy-3-methyl-2-oxobutanoic acid + NADPH + H+ (R04440, EC 1.1.1.86). Catalysed by ketol-acid reductoisomerase: AH67_00675.
Alternative to steps 2-3: (S)-2-Acetolactate => (R)-2,3-Dihydroxy-3-methylbutanoate. (R)-2,3-Dihydroxy-3-methylbutanoate + NADP+ <=> (S)-2-Acetolactate + NADPH + H+ (R04439, EC 1.1.1.86). Catalysed by ketol-acid reductoisomerase: AH67_00675.
4. (R)-2,3-Dihydroxy-3-methylbutanoate <=> 3-Methyl-2-oxobutanoic acid. (R)-2,3-Dihydroxy-3-methylbutanoate <=> 3-Methyl-2-oxobutanoic acid + H2O (R04441, EC 4.2.1.9). Catalysed by dihydroxy-acid dehydratase: AH67_03480.
5. 3-Methyl-2-oxobutanoic acid <=> L-Valine. L-Valine + 2-Oxoglutarate <=> 3-Methyl-2-oxobutanoic acid + L-Glutamate (R01214, EC 2.6.1.42). Catalysed by branched-chain amino acid aminotransferase: AH67_04835.
6. New starting compound: 2-Oxobutanoate <=> (S)-2-Aceto-2-hydroxybutanoate. Pyruvate + 2-Oxobutanoate <=> (S)-2-Aceto-2-hydroxybutanoate + CO2 (R08648, EC 2.2.1.6). Catalysed by acetolactate synthase I/II/III large subunit: AH67_01435; acetolactate synthase I/III small subunit: AH67_01430.
7. (S)-2-Aceto-2-hydroxybutanoate <=> (R)-3-Hydroxy-3-methyl-2-oxopentanoate (R05069, EC 1.1.1.86). Catalysed by ketol-acid reductoisomerase: AH67_00675.
8. (R)-3-Hydroxy-3-methyl-2-oxopentanoate <=> (R)-2,3-Dihydroxy-3-methylpentanoate. (R)-2,3-Dihydroxy-3-methylpentanoate + NADP+ <=> (R)-3-Hydroxy-3-methyl-2-oxopentanoate + NADPH + H+ (R05068, EC 1.1.1.86). Catalysed by ketol-acid reductoisomerase: AH67_00675.
9. (R)-2,3-Dihydroxy-3-methylpentanoate <=> (S)-3-Methyl-2-oxopentanoic acid. (R)-2,3-Dihydroxy-3-methylpentanoate <=> (S)-3-Methyl-2-oxopentanoic acid + H2O (R05070, EC 4.2.1.9). Catalysed by dihydroxy-acid dehydratase: AH67_03480.
10. (S)-3-Methyl-2-oxopentanoic acid <=> L-Isoleucine. L-Isoleucine + 2-Oxoglutarate <=> (S)-3-Methyl-2-oxopentanoic acid + L-Glutamate (R02199, EC 2.6.1.42). Catalysed by branched-chain amino acid aminotransferase: AH67_04835.

[Threonine biosynthesis, aspartate => homoserine => threonine (module M00018, complete in this genome)]
1. L-Aspartate <=> 4-Phospho-L-aspartate. ATP + L-Aspartate <=> ADP + 4-Phospho-L-aspartate (R00480, EC 2.7.2.4). Catalysed by aspartate kinase: AH67_01055.
2. 4-Phospho-L-aspartate <=> L-Aspartate 4-semialdehyde. L-Aspartate 4-semialdehyde + Orthophosphate + NADP+ <=> 4-Phospho-L-aspartate + NADPH + H+ (R02291, EC 1.2.1.11). Catalysed by aspartate-semialdehyde dehydrogenase: AH67_01065.
3. L-Aspartate 4-semialdehyde <=> L-Homoserine. L-Homoserine + NAD+ <=> L-Aspartate 4-semialdehyde + NADH + H+ (R01773, EC 1.1.1.3). Catalysed by homoserine dehydrogenase: AH67_07700. Alternatively: L-Homoserine + NADP+ <=> L-Aspartate 4-semialdehyde + NADPH + H+ (R01775, EC 1.1.1.3). Catalysed by homoserine dehydrogenase: AH67_07700.
4. L-Homoserine <=> O-Phospho-L-homoserine. ATP + L-Homoserine <=> ADP + O-Phospho-L-homoserine (R01771, EC 2.7.1.39). Catalysed by homoserine kinase: AH67_07695.
5. O-Phospho-L-homoserine <=> L-Threonine. O-Phospho-L-homoserine + H2O <=> L-Threonine + Orthophosphate (R01466, EC 4.2.3.1). Catalysed by threonine synthase: AH67_04025.

[Leucine biosynthesis, 2-oxoisovalerate => 2-oxoisocaproate (module M00432, complete in this genome)]
1. 3-Methyl-2-oxobutanoic acid + Acetyl-CoA <=> alpha-Isopropylmalate. alpha-Isopropylmalate + CoA <=> Acetyl-CoA + 3-Methyl-2-oxobutanoic acid + H2O (R01213, EC 2.3.3.13). Catalysed by 2-isopropylmalate synthase: AH67_01075.
2. alpha-Isopropylmalate <=> (2R,3S)-3-Isopropylmalate. alpha-Isopropylmalate <=> 2-Isopropylmaleate + H2O (R03968, EC 4.2.1.33). Catalysed by 3-isopropylmalate/(R)-2-methylmalate dehydratase large subunit: AH67_01235; 3-isopropylmalate/(R)-2-methylmalate dehydratase small subunit: AH67_01240. Then: (2R,3S)-3-Isopropylmalate <=> 2-Isopropylmaleate + H2O (R04001, EC 4.2.1.33). Catalysed by 3-isopropylmalate/(R)-2-methylmalate dehydratase large subunit: AH67_01235; 3-isopropylmalate/(R)-2-methylmalate dehydratase small subunit: AH67_01240.
3. (2R,3S)-3-Isopropylmalate => 4-Methyl-2-oxopentanoate. (2R,3S)-3-Isopropylmalate + NAD+ <=> (2S)-2-Isopropyl-3-oxosuccinate + NADH + H+ (R04426, EC 1.1.1.85). Catalysed by 3-isopropylmalate dehydrogenase: AH67_07380. Then: 4-Methyl-2-oxopentanoate + CO2 <=> (2S)-2-Isopropyl-3-oxosuccinate (R01652). Non-enzymatic.

[dTDP-L-Rha biosynthesis, Glc-1P => dTDP-L-Rha (module M00793, complete in this genome)]
1. D-Glucose 1-phosphate <=> dTDP-glucose. dTTP + D-Glucose 1-phosphate <=> Diphosphate + dTDP-glucose (R02328, EC 2.7.7.24). Catalysed by glucose-1-phosphate thymidylyltransferase: AH67_07435.
2. dTDP-glucose <=> dTDP-4-oxo-6-deoxy-D-glucose. dTDP-glucose <=> dTDP-4-oxo-6-deoxy-D-glucose + H2O (R06513, EC 4.2.1.46). Catalysed by dTDP-glucose 4,6-dehydratase: AH67_07445.
3. dTDP-4-oxo-6-deoxy-D-glucose <=> dTDP-4-dehydro-beta-L-rhamnose (R06514, EC 5.1.3.13). Catalysed by dTDP-4-dehydrorhamnose 3,5-epimerase/reductase: AH67_07440.
4. dTDP-4-dehydro-beta-L-rhamnose <=> dTDP-L-rhamnose. dTDP-L-rhamnose + NADP+ <=> dTDP-4-dehydro-beta-L-rhamnose + NADPH + H+ (R02777, EC 1.1.1.133). Catalysed by dTDP-4-dehydrorhamnose 3,5-epimerase/reductase: AH67_07440.

[Histidine biosynthesis, PRPP => histidine (module M00026, partly present)]
1. 5-Phospho-alpha-D-ribose 1-diphosphate <=> 1-(5-Phospho-D-ribosyl)-ATP. 1-(5-Phospho-D-ribosyl)-ATP + Diphosphate <=> ATP + 5-Phospho-alpha-D-ribose 1-diphosphate (R01071, EC 2.4.2.17). Catalysed by ATP phosphoribosyltransferase: AH67_04300.
2. 1-(5-Phospho-D-ribosyl)-ATP <=> Phosphoribosyl-AMP. 1-(5-Phospho-D-ribosyl)-ATP + H2O <=> Phosphoribosyl-AMP + Diphosphate (R04035, EC 3.6.1.31). Catalysed by phosphoribosyl-ATP pyrophosphohydrolase: hisE (AH67_04295).
3. Phosphoribosyl-AMP <=> 5-(5-Phospho-D-ribosylaminoformimino)-1-(5-phosphoribosyl)-imidazole-4-carboxamide. Phosphoribosyl-AMP + H2O <=> 5-(5-Phospho-D-ribosylaminoformimino)-1-(5-phosphoribosyl)-imidazole-4-carboxamide (R04037, EC 3.5.4.19). Catalysed by phosphoribosyl-AMP cyclohydrolase: AH67_04255.
4. 5-(5-Phospho-D-ribosylaminoformimino)-1-(5-phosphoribosyl)-imidazole-4-carboxamide <=> N-(5'-Phospho-D-1'-ribulosylformimino)-5-amino-1-(5''-phospho-D-ribosyl)-4-imidazolecarboxamide (R04640, EC 5.3.1.16). Catalysed by phosphoribosyl isomerase A: AH67_06590.
5. N-(5'-Phospho-D-1'-ribulosylformimino)-5-amino-1-(5''-phospho-D-ribosyl)-4-imidazolecarboxamide <=> D-erythro-1-(Imidazol-4-yl)glycerol 3-phosphate. N-(5'-Phospho-D-1'-ribulosylformimino)-5-amino-1-(5''-phospho-D-ribosyl)-4-imidazolecarboxamide + L-Glutamine <=> D-erythro-1-(Imidazol-4-yl)glycerol 3-phosphate + 1-(5'-Phosphoribosyl)-5-amino-4-imidazolecarboxamide + L-Glutamate (R04558, EC 4.3.2.10). Catalysed by imidazole glycerol-phosphate synthase subunit HisF: AH67_04250; imidazole glycerol-phosphate synthase subunit HisH: AH67_06595.
6. D-erythro-1-(Imidazol-4-yl)glycerol 3-phosphate <=> 3-(Imidazol-4-yl)-2-oxopropyl phosphate. D-erythro-1-(Imidazol-4-yl)glycerol 3-phosphate <=> 3-(Imidazol-4-yl)-2-oxopropyl phosphate + H2O (R03457, EC 4.2.1.19). Catalysed by imidazoleglycerol-phosphate dehydratase: AH67_06605.
7. 3-(Imidazol-4-yl)-2-oxopropyl phosphate <=> L-Histidinol phosphate. L-Histidinol phosphate + 2-Oxoglutarate <=> 3-(Imidazol-4-yl)-2-oxopropyl phosphate + L-Glutamate (R03243, EC 2.6.1.9). Catalysed by histidinol-phosphate aminotransferase: AH67_06610.
8. L-Histidinol phosphate <=> L-Histidinol. Reaction R03013. No gene is listed for this step.
9. L-Histidinol <=> L-Histidinal. L-Histidinol + NAD+ <=> L-Histidinal + NADH + H+ (R03012, EC 1.1.1.23). Catalysed by histidinol dehydrogenase: AH67_06615.
10. L-Histidinal <=> L-Histidine. L-Histidinal + H2O + NAD+ <=> L-Histidine + NADH + H+ (R01163, EC 1.1.1.23). Catalysed by histidinol dehydrogenase: AH67_06615.

[Lysine biosynthesis, DAP aminotransferase pathway, aspartate => lysine (module M00527, partly present)]
1. L-Aspartate <=> 4-Phospho-L-aspartate. Reaction R00480 (AH67_01055), as in step 1 of module M00018.
2. 4-Phospho-L-aspartate <=> L-Aspartate 4-semialdehyde. Reaction R02291 (AH67_01065), as in step 2 of module M00018.
3. L-Aspartate 4-semialdehyde <=> (2S,4S)-4-Hydroxy-2,3,4,5-tetrahydrodipicolinate. L-Aspartate 4-semialdehyde + Pyruvate <=> (2S,4S)-4-Hydroxy-2,3,4,5-tetrahydrodipicolinate + H2O (R10147, EC 4.3.3.7). Catalysed by 4-hydroxy-tetrahydrodipicolinate synthase: AH67_07215.
4. (2S,4S)-4-Hydroxy-2,3,4,5-tetrahydrodipicolinate <=> 2,3,4,5-Tetrahydrodipicolinate. 2,3,4,5-Tetrahydrodipicolinate + NAD+ + H2O <=> (2S,4S)-4-Hydroxy-2,3,4,5-tetrahydrodipicolinate + NADH + H+ (R04198, EC 1.17.1.8). Catalysed by 4-hydroxy-tetrahydrodipicolinate reductase: AH67_07220. Alternatively: 2,3,4,5-Tetrahydrodipicolinate + NADP+ + H2O <=> (2S,4S)-4-Hydroxy-2,3,4,5-tetrahydrodipicolinate + NADPH + H+ (R04199, EC 1.17.1.8). Catalysed by 4-hydroxy-tetrahydrodipicolinate reductase: AH67_07220.
5. 2,3,4,5-Tetrahydrodipicolinate <=> LL-2,6-Diaminoheptanedioate. Reaction R07613. No gene is listed for this step.
6. LL-2,6-Diaminoheptanedioate <=> meso-2,6-Diaminoheptanedioate (R02735, EC 5.1.1.7). Catalysed by diaminopimelate epimerase: AH67_06795.
7. meso-2,6-Diaminoheptanedioate <=> L-Lysine. meso-2,6-Diaminoheptanedioate <=> L-Lysine + CO2 (R00451, EC 4.1.1.20). Catalysed by diaminopimelate decarboxylase: AH67_07705.

[C5 isoprenoid biosynthesis, non-mevalonate pathway (module M00096, partly present)]
1. D-Glyceraldehyde 3-phosphate + Pyruvate <=> 1-Deoxy-D-xylulose 5-phosphate. Pyruvate + D-Glyceraldehyde 3-phosphate <=> 1-Deoxy-D-xylulose 5-phosphate + CO2 (R05636, EC 2.2.1.7). Catalysed by 1-deoxy-D-xylulose-5-phosphate synthase: AH67_03265.
2. 1-Deoxy-D-xylulose 5-phosphate <=> 2-C-Methyl-D-erythritol 4-phosphate. 2-C-Methyl-D-erythritol 4-phosphate + NADP+ <=> 1-Deoxy-D-xylulose 5-phosphate + NADPH + H+ (R05688, EC 1.1.1.267). Catalysed by 1-deoxy-D-xylulose-5-phosphate reductoisomerase: AH67_06735.
3. 2-C-Methyl-D-erythritol 4-phosphate <=> 4-(Cytidine 5'-diphospho)-2-C-methyl-D-erythritol. Reaction R05633. No gene is listed for this step.
4. 4-(Cytidine 5'-diphospho)-2-C-methyl-D-erythritol <=> 2-Phospho-4-(cytidine 5'-diphospho)-2-C-methyl-D-erythritol. 4-(Cytidine 5'-diphospho)-2-C-methyl-D-erythritol + ATP <=> 2-Phospho-4-(cytidine 5'-diphospho)-2-C-methyl-D-erythritol + ADP (R05634, EC 2.7.1.148). Catalysed by 4-diphosphocytidyl-2-C-methyl-D-erythritol kinase: AH67_08625.
5. 2-Phospho-4-(cytidine 5'-diphospho)-2-C-methyl-D-erythritol <=> 2-C-Methyl-D-erythritol 2,4-cyclodiphosphate. 2-Phospho-4-(cytidine 5'-diphospho)-2-C-methyl-D-erythritol <=> 2-C-Methyl-D-erythritol 2,4-cyclodiphosphate + CMP (R05637, EC 4.6.1.12). Catalysed by 2-C-methyl-D-erythritol 2,4-cyclodiphosphate synthase: AH67_05505.
6. 2-C-Methyl-D-erythritol 2,4-cyclodiphosphate <=> 1-Hydroxy-2-methyl-2-butenyl 4-diphosphate. 2-C-Methyl-D-erythritol 2,4-cyclodiphosphate + 2 Reduced ferredoxin <=> 1-Hydroxy-2-methyl-2-butenyl 4-diphosphate + H2O + 2 Oxidized ferredoxin (R08689, EC 1.17.7.1). Catalysed by (E)-4-hydroxy-3-methylbut-2-enyl-diphosphate synthase: AH67_06730. Alternatively: 1-Hydroxy-2-methyl-2-butenyl 4-diphosphate + H2O + Oxidized flavodoxin <=> 2-C-Methyl-D-erythritol 2,4-cyclodiphosphate + Reduced flavodoxin (R10859, EC 1.17.7.3). Catalysed by (E)-4-hydroxy-3-methylbut-2-enyl-diphosphate synthase: AH67_06730.
7. 1-Hydroxy-2-methyl-2-butenyl 4-diphosphate <=> Isopentenyl diphosphate. 1-Hydroxy-2-methyl-2-butenyl 4-diphosphate + 2 Reduced ferredoxin + 2 H+ <=> Isopentenyl diphosphate + 2 Oxidized ferredoxin + H2O (R05884, EC 1.17.7.4). Catalysed by 4-hydroxy-3-methylbut-2-en-1-yl diphosphate reductase: AH67_06360.
8. Isopentenyl diphosphate <=> Dimethylallyl diphosphate. Reaction R01123. No gene is listed for this step.

[Shikimate pathway, phosphoenolpyruvate + erythrose-4P => chorismate (module M00022, partly present)]
1. Phosphoenolpyruvate + D-Erythrose 4-phosphate <=> 2-Dehydro-3-deoxy-D-arabino-heptonate 7-phosphate. Phosphoenolpyruvate + D-Erythrose 4-phosphate + H2O <=> 2-Dehydro-3-deoxy-D-arabino-heptonate 7-phosphate + Orthophosphate (R01826, EC 2.5.1.54). Catalysed by 3-deoxy-7-phosphoheptulonate synthase: AH67_01820, AH67_01830.
2. 2-Dehydro-3-deoxy-D-arabino-heptonate 7-phosphate <=> 3-Dehydroquinate. 2-Dehydro-3-deoxy-D-arabino-heptonate 7-phosphate <=> 3-Dehydroquinate + Orthophosphate (R03083, EC 4.2.3.4). Catalysed by shikimate kinase / 3-dehydroquinate synthase: AH67_04985.
3. 3-Dehydroquinate <=> 3-Dehydroshikimate. 3-Dehydroquinate <=> 3-Dehydroshikimate + H2O (R03084, EC 4.2.1.10). Catalysed by 3-dehydroquinate dehydratase II: AH67_04980.
4. 3-Dehydroshikimate <=> Shikimate. Reaction R02413. No gene is listed for this step.
5. Shikimate <=> Shikimate 3-phosphate. ATP + Shikimate <=> ADP + Shikimate 3-phosphate (R02412, EC 2.7.1.71). Catalysed by shikimate kinase / 3-dehydroquinate synthase: AH67_04985.
6. Shikimate 3-phosphate <=> 5-O-(1-Carboxyvinyl)-3-phosphoshikimate. Phosphoenolpyruvate + Shikimate 3-phosphate <=> Orthophosphate + 5-O-(1-Carboxyvinyl)-3-phosphoshikimate (R03460, EC 2.5.1.19). Catalysed by 3-phosphoshikimate 1-carboxyvinyltransferase: AH67_05130.
7. 5-O-(1-Carboxyvinyl)-3-phosphoshikimate <=> Chorismate. 5-O-(1-Carboxyvinyl)-3-phosphoshikimate <=> Chorismate + Orthophosphate (R01714, EC 4.2.3.5). Catalysed by chorismate synthase: AH67_04990.

[Ornithine-ammonia cycle (module M00978, partly present)]
1. Ammonia <=> L-Glutamine. ATP + L-Glutamate + Ammonia <=> ADP + Orthophosphate + L-Glutamine (R00253, EC 6.3.1.2). Catalysed by glutamine synthetase: AH67_03825, AH67_06580.
2. L-Glutamine <=> Carbamoyl phosphate. 2 ATP + L-Glutamine + HCO3- + H2O <=> 2 ADP + Orthophosphate + L-Glutamate + Carbamoyl phosphate (R00575, EC 6.3.5.5). Catalysed by carbamoyl-phosphate synthase large subunit: carB (AH67_03465); carbamoyl-phosphate synthase small subunit: AH67_03460.
3. Carbamoyl phosphate <=> L-Citrulline. Carbamoyl phosphate + L-Ornithine <=> Orthophosphate + L-Citrulline (R01398, EC 2.1.3.3). Catalysed by ornithine carbamoyltransferase: AH67_03955.
4. L-Citrulline <=> N-(L-Arginino)succinate. ATP + L-Citrulline + L-Aspartate <=> AMP + Diphosphate + N-(L-Arginino)succinate (R01954, EC 6.3.4.5). Catalysed by argininosuccinate synthase: AH67_03965.
5. N-(L-Arginino)succinate <=> L-Arginine. N-(L-Arginino)succinate <=> Fumarate + L-Arginine (R01086, EC 4.3.2.1). Catalysed by argininosuccinate lyase: AH67_03970.
6. L-Arginine <=> CO2 + Ammonia. Reaction R13308. No gene is listed for this step.

[Phenylalanine biosynthesis, chorismate => phenylpyruvate => phenylalanine (module M00024, partly present)]
1. Chorismate <=> Prephenate (R01715, EC 5.4.99.5). Catalysed by chorismate mutase: AH67_07880; chorismate mutase / prephenate dehydratase: AH67_06295.
2. Prephenate <=> Phenylpyruvate. Prephenate <=> Phenylpyruvate + H2O + CO2 (R01373, EC 4.2.1.51). Catalysed by chorismate mutase / prephenate dehydratase: AH67_06295.
3. Phenylpyruvate <=> L-Phenylalanine. L-Phenylalanine + 2-Oxoglutarate <=> Phenylpyruvate + L-Glutamate (R00694, EC 2.6.1.1, 2.6.1.9). Catalysed by aspartate aminotransferase: AH67_01640; histidinol-phosphate aminotransferase: AH67_06610; aspartate aminotransferase: AH67_01305.

[C10-C20 isoprenoid biosynthesis, bacteria (module M00364, partly present)]
1. Dimethylallyl diphosphate + Isopentenyl diphosphate <=> Geranyl diphosphate. Dimethylallyl diphosphate + Isopentenyl diphosphate <=> Diphosphate + Geranyl diphosphate (R01658, EC 2.5.1.1). Catalysed by geranylgeranyl diphosphate synthase, type I: AH67_06025.
2. Geranyl diphosphate + Isopentenyl diphosphate <=> trans,trans-Farnesyl diphosphate. Geranyl diphosphate + Isopentenyl diphosphate <=> Diphosphate + trans,trans-Farnesyl diphosphate (R02003, EC 2.5.1.10). Catalysed by geranylgeranyl diphosphate synthase, type I: AH67_06025.
3. trans,trans-Farnesyl diphosphate + Isopentenyl diphosphate <=> Geranylgeranyl diphosphate. trans,trans-Farnesyl diphosphate + Isopentenyl diphosphate <=> Diphosphate + Geranylgeranyl diphosphate (R02061, EC 2.5.1.29). Catalysed by geranylgeranyl diphosphate synthase, type I: AH67_06025.

[Further reactions]
L-Glutamate <=> L-Glutamyl-tRNA(Glu). tRNA(Glu) + L-Glutamate + ATP <=> L-Glutamyl-tRNA(Glu) + Diphosphate + AMP (R05578, EC 6.1.1.17). Catalysed by glutamyl-tRNA synthetase: AH67_01210.
Uroporphyrinogen III <=> Coproporphyrinogen III. Uroporphyrinogen III <=> Coproporphyrinogen III + 4 CO2 (R03197, EC 4.1.1.37). Catalysed by uroporphyrinogen decarboxylase: AH67_02440.
2-Phosphoglycolate <=> Glycolate. 2-Phosphoglycolate + H2O <=> Glycolate + Orthophosphate (R01334, EC 3.1.3.18). Catalysed by phosphoglycolate phosphatase: AH67_04340.
Glycine <=> Ammonia. Glycine + Tetrahydrofolate + NAD+ <=> 5,10-Methylenetetrahydrofolate + Ammonia + CO2 + NADH + H+ (R01221, EC 1.4.1.27). Catalysed by dihydrolipoyl dehydrogenase: AH67_03835; glycine cleavage system H protein: AH67_07395.
Riboflavin <=> FMN. ATP + Riboflavin <=> ADP + FMN (R00549, EC 2.7.1.26). Catalysed by riboflavin kinase / FMN adenylyltransferase: AH67_02285.
FMN <=> FAD. ATP + FMN <=> Diphosphate + FAD (R00161, EC 2.7.7.2). Catalysed by riboflavin kinase / FMN adenylyltransferase: AH67_02285.
1,4-Dihydroxy-2-naphthoate + all-trans-Polyprenyl diphosphate <=> Demethylmenaquinol. all-trans-Polyprenyl diphosphate + 1,4-Dihydroxy-2-naphthoate <=> Demethylmenaquinol + Diphosphate + CO2 (R10757, EC 2.5.1.74). Catalysed by 1,4-dihydroxy-2-naphthoate polyprenyltransferase: AH67_02460.
D-Fructose 6-phosphate <=> D-Mannose 6-phosphate. D-Mannose 6-phosphate <=> D-Fructose 6-phosphate (R00772, EC 5.3.1.8). Catalysed by mannose-6-phosphate isomerase: AH67_02495.
D-Mannose 1-phosphate <=> GDP-mannose. GTP + D-Mannose 1-phosphate <=> Diphosphate + GDP-mannose (R00885, EC 2.7.7.13). Catalysed by mannose-1-phosphate guanylyltransferase: AH67_01525.
Indoleglycerol phosphate <=> Indole. Indoleglycerol phosphate <=> Indole + D-Glyceraldehyde 3-phosphate (R02340, EC 4.2.1.20). Catalysed by tryptophan synthase alpha chain: AH67_04280; tryptophan synthase beta chain: AH67_04275.
L-Methionine <=> S-Adenosyl-L-methionine. Orthophosphate + Diphosphate + S-Adenosyl-L-methionine <=> ATP + L-Methionine + H2O (R00177, EC 2.5.1.6). Catalysed by S-adenosylmethionine synthetase: AH67_03490.
Acetyl-CoA + Oxaloacetate <=> Citrate. Citrate + CoA <=> Acetyl-CoA + H2O + Oxaloacetate (R00351, EC 2.3.3.1). Catalysed by citrate synthase: AH67_02985.
Citrate <=> cis-Aconitate. Citrate <=> cis-Aconitate + H2O (R01325, EC 4.2.1.3). Catalysed by aconitate hydratase: acnA (AH67_06160).
cis-Aconitate <=> Isocitrate. Isocitrate <=> cis-Aconitate + H2O (R01900, EC 4.2.1.3). Catalysed by aconitate hydratase: acnA.
Amylose <=> Starch (R02110, EC 2.4.1.18). Catalysed by 1,4-alpha-glucan branching enzyme: AH67_05515.
Starch <=> Maltodextrin. Starch + n H2O <=> (n+1) Maltodextrin (R11261, EC 3.2.1.68). Catalysed by isoamylase: AH67_02045, AH67_05415.
L-Serine <=> O-Acetyl-L-serine. L-Serine + Acetyl-CoA <=> O-Acetyl-L-serine + CoA (R00586, EC 2.3.1.30). Catalysed by serine O-acetyltransferase: AH67_07540.
Chorismate <=> Anthranilate. Chorismate + Ammonia <=> Anthranilate + Pyruvate + H2O (R00985, EC 4.1.3.27). Catalysed by anthranilate synthase component I: AH67_04260.
Chorismate <=> Anthranilate. Chorismate + L-Glutamine <=> Anthranilate + Pyruvate + L-Glutamate (R00986, EC 4.1.3.27). Catalysed by anthranilate synthase component I: AH67_04260.
Anthranilate <=> N-(5-Phospho-D-ribosyl)anthranilate. N-(5-Phospho-D-ribosyl)anthranilate + Diphosphate <=> Anthranilate + 5-Phospho-alpha-D-ribose 1-diphosphate (R01073, EC 2.4.2.18). Catalysed by anthranilate phosphoribosyltransferase: AH67_06045.
N-(5-Phospho-D-ribosyl)anthranilate <=> 1-(2-Carboxyphenylamino)-1-deoxy-D-ribulose 5-phosphate (R03509, EC 5.3.1.24). Catalysed by phosphoribosyl isomerase A: AH67_06590.
Indoleglycerol phosphate <=> L-Tryptophan. L-Serine + Indoleglycerol phosphate <=> L-Tryptophan + D-Glyceraldehyde 3-phosphate + H2O (R02722, EC 4.2.1.20). Catalysed by tryptophan synthase alpha chain: AH67_04280; tryptophan synthase beta chain: AH67_04275.
2-Dehydropantoate <=> (R)-Pantoate. (R)-Pantoate + NADP+ <=> 2-Dehydropantoate + NADPH + H+ (R02472, EC 1.1.1.169). Catalysed by 2-dehydropantoate 2-reductase: AH67_06855.
L-Arogenate <=> L-Phenylalanine. L-Arogenate <=> L-Phenylalanine + H2O + CO2 (R00691, EC 4.2.1.51). Catalysed by chorismate mutase / prephenate dehydratase: AH67_06295.
L-Glutamate + L-Cysteine => gamma-L-Glutamyl-L-cysteine. ATP + L-Glutamate + L-Cysteine <=> ADP + Orthophosphate + gamma-L-Glutamyl-L-cysteine (R00894, EC 6.3.2.2). Catalysed by glutamate---cysteine ligase: AH67_07105.
trans,trans-Farnesyl diphosphate <=> di-trans,poly-cis-Undecaprenyl diphosphate. trans,trans-Farnesyl diphosphate + 8 Isopentenyl diphosphate <=> di-trans,poly-cis-Undecaprenyl diphosphate + 8 Diphosphate (R06447, EC 2.5.1.31). Catalysed by undecaprenyl diphosphate synthase: AH67_06715.
Acetyl-CoA <=> Malonyl-CoA. ATP + Acetyl-CoA + HCO3- <=> ADP + Orthophosphate + Malonyl-CoA (R00742, EC 6.4.1.2). Catalysed by acetyl-CoA/propionyl-CoA/long-chain acyl-CoA carboxylase, biotin carboxylase, biotin carboxyl carrier protein: AH67_01690.
cis-beta-D-Glucosyl-2-hydroxycinnamate <=> cis-2-Hydroxycinnamate. cis-beta-D-Glucosyl-2-hydroxycinnamate + H2O <=> cis-2-Hydroxycinnamate + D-Glucose (R04998, EC 3.2.1.21). Catalysed by beta-glucosidase: AH67_08310; beta-glucosidase: AH67_00695.
L-Aspartate <=> Oxaloacetate. L-Aspartate + 2-Oxoglutarate <=> Oxaloacetate + L-Glutamate (R00355, EC 2.6.1.1). Catalysed by aspartate aminotransferase: AH67_01640; aspartate aminotransferase: AH67_01305.
Pyruvate <=> Phosphoenolpyruvate. ATP + Pyruvate <=> ADP + Phosphoenolpyruvate (R00200, EC 2.7.1.40). Catalysed by pyruvate kinase: AH67_05460.
